One subsystem of HCT_116_Zielinski_2017_core (PhysiCelldFBA/dfba_sbml_models), a genome-scale metabolic model of Homo sapiens: 7 reactions and 16 genes.
The model file names no subsystems; reactions are grouped by the subsystem or pathway that their identifiers have in BiGG, VMH, KEGG or MetaCyc, so a group may be only a fragment of its pathway.

1. glucose transport (uniport)
   D-Glucose [extracellular space] ⇌ D-Glucose [cytosol]
   Genes: SLC2A7 or SLC2A8 or SLC2A9 or SLC2A9 or SLC2A10 or SLC2A11 or SLC2A12 or SLC2A2 or SLC2A1 or SLC2A3 or SLC2A4 or SLC2A6 or SLC2A14

2. ornithine transport via diffusion (extracellular to cytosol)
   Ornithine [extracellular space] ⇌ Ornithine [cytosol]
   Genes: SLC7A1 or SLC7A2 or SLC7A3

3. r0838
   Ammonium [cytosol] ⇌ Ammonium [mitochondrion]
   Genes: HIBCH

4. MAL Lte
   L-Malate [extracellular space] ⇌ L-Malate [cytosol]

5. 2AOBUTtm
   L-2-Amino-3-oxobutanoate [cytosol] ⇌ L-2-Amino-3-oxobutanoate [mitochondrion]

6. Kt
   potassium [cytosol] → potassium [extracellular space]

7. R1coa_hs_ter
   R group 1 Coenzyme A homo sapiens [cytosol] ⇌ R group 1 Coenzyme A homo sapiens [endoplasmic reticulum]

Genes: SLC2A7, SLC2A8, SLC2A9, SLC2A10, SLC2A11, SLC2A12, SLC2A2, SLC2A1, SLC2A3, SLC2A4, SLC2A6, SLC2A14, SLC7A1, SLC7A2, SLC7A3, HIBCH

Subsystem: Transport